Pathway: Biosynthesis of amino acids - Niabella insulamsoli
KEGG pathway nij01230
Organism: Niabella insulamsoli (Prokaryotes > Bacteria > Bacteroidota > Niabella)
Genes are placed on KEGG's reference pathway by orthology. The organism may not use every step.
Only part of this genome's gene assignments is listed here.
Class: Pathway map

This map presents a modular architecture of the biosynthesis pathways of twenty amino acids, which may be viewed as consisting of the core part and its extensions. The core part is the KEGG module for conversion of three-carbon compounds from glyceraldehyde-3P to pyruvate, together with the pathways around serine and glycine. This KEGG module is the most conserved one in the KEGG MODULE database and is found in almost all the completely sequenced genomes. The extensions are the pathways containing the reaction modules RM001, RM033, RM032, and RM002 for biosynthesis of branched-chain amino acids (left) and basic amino acids (bottom), and the pathways for biosynthesis of histidine and aromatic amino acids (top right). It is interesting to note that the so-called essential amino acids that cannot be synthesized in human and other organisms generally appear in these extensions. Furthermore, the bottom extension of basic amino acids appears to be most divergent containing multiple pathways for lysine biosynthesis and multiple gene sets for arginine biosynthesis.

## Valine/isoleucine biosynthesis, pyruvate => valine / 2-oxobutanoate => isoleucine (module M00019, complete in this genome)
Step 1: Pyruvate => (S)-2-Acetolactate. (S)-2-Acetolactate + CO2 <=> 2 Pyruvate (R00226, EC 2.2.1.6). Catalysed by acetolactate synthase I/III small subunit: ilvN (ABDK00_003825).
Step 2: (S)-2-Acetolactate <=> 3-Hydroxy-3-methyl-2-oxobutanoic acid (R05071, EC 1.1.1.86). Catalysed by ketol-acid reductoisomerase: ilvC (ABDK00_003815).
Step 3: 3-Hydroxy-3-methyl-2-oxobutanoic acid => (R)-2,3-Dihydroxy-3-methylbutanoate. (R)-2,3-Dihydroxy-3-methylbutanoate + NADP+ <=> 3-Hydroxy-3-methyl-2-oxobutanoic acid + NADPH + H+ (R04440, EC 1.1.1.86). Catalysed by ketol-acid reductoisomerase: ilvC.
- Alternative to steps 2-3: (S)-2-Acetolactate => (R)-2,3-Dihydroxy-3-methylbutanoate. (R)-2,3-Dihydroxy-3-methylbutanoate + NADP+ <=> (S)-2-Acetolactate + NADPH + H+ (R04439, EC 1.1.1.86). Catalysed by ketol-acid reductoisomerase: ilvC.
Step 4: (R)-2,3-Dihydroxy-3-methylbutanoate => 3-Methyl-2-oxobutanoic acid. (R)-2,3-Dihydroxy-3-methylbutanoate <=> 3-Methyl-2-oxobutanoic acid + H2O (R04441, EC 4.2.1.9). Catalysed by dihydroxy-acid dehydratase: ilvD (ABDK00_003840).
Step 5: 3-Methyl-2-oxobutanoic acid <=> L-Valine. Reaction R01214.
Step 6: New starting compound: 2-Oxobutanoate => (S)-2-Aceto-2-hydroxybutanoate. Pyruvate + 2-Oxobutanoate <=> (S)-2-Aceto-2-hydroxybutanoate + CO2 (R08648, EC 2.2.1.6). Catalysed by acetolactate synthase I/III small subunit: ilvN.
Step 7: (S)-2-Aceto-2-hydroxybutanoate <=> (R)-3-Hydroxy-3-methyl-2-oxopentanoate (R05069, EC 1.1.1.86). Catalysed by ketol-acid reductoisomerase: ilvC.
Step 8: (R)-3-Hydroxy-3-methyl-2-oxopentanoate => (R)-2,3-Dihydroxy-3-methylpentanoate. (R)-2,3-Dihydroxy-3-methylpentanoate + NADP+ <=> (R)-3-Hydroxy-3-methyl-2-oxopentanoate + NADPH + H+ (R05068, EC 1.1.1.86). Catalysed by ketol-acid reductoisomerase: ilvC.
Step 9: (R)-2,3-Dihydroxy-3-methylpentanoate => (S)-3-Methyl-2-oxopentanoic acid. (R)-2,3-Dihydroxy-3-methylpentanoate <=> (S)-3-Methyl-2-oxopentanoic acid + H2O (R05070, EC 4.2.1.9). Catalysed by dihydroxy-acid dehydratase: ilvD.
Step 10: (S)-3-Methyl-2-oxopentanoic acid <=> L-Isoleucine. Reaction R02199.

## Histidine biosynthesis, PRPP => histidine (module M00026, complete in this genome)
Step 1: 5-Phospho-alpha-D-ribose 1-diphosphate => 1-(5-Phospho-D-ribosyl)-ATP. 1-(5-Phospho-D-ribosyl)-ATP + Diphosphate <=> ATP + 5-Phospho-alpha-D-ribose 1-diphosphate (R01071, EC 2.4.2.17). Catalysed by ATP phosphoribosyltransferase: hisG (ABDK00_007265).
Step 2: 1-(5-Phospho-D-ribosyl)-ATP => Phosphoribosyl-AMP. 1-(5-Phospho-D-ribosyl)-ATP + H2O <=> Phosphoribosyl-AMP + Diphosphate (R04035, EC 3.6.1.31). Catalysed by phosphoribosyl-AMP cyclohydrolase / phosphoribosyl-ATP pyrophosphohydrolase: hisIE (ABDK00_007230).
Step 3: Phosphoribosyl-AMP => 5-(5-Phospho-D-ribosylaminoformimino)-1-(5-phosphoribosyl)-imidazole-4-carboxamide. Phosphoribosyl-AMP + H2O <=> 5-(5-Phospho-D-ribosylaminoformimino)-1-(5-phosphoribosyl)-imidazole-4-carboxamide (R04037, EC 3.5.4.19). Catalysed by phosphoribosyl-AMP cyclohydrolase / phosphoribosyl-ATP pyrophosphohydrolase: hisIE.
Step 4: 5-(5-Phospho-D-ribosylaminoformimino)-1-(5-phosphoribosyl)-imidazole-4-carboxamide => N-(5'-Phospho-D-1'-ribulosylformimino)-5-amino-1-(5''-phospho-D-ribosyl)-4-imidazolecarboxamide. Reaction R04640.
Step 5: N-(5'-Phospho-D-1'-ribulosylformimino)-5-amino-1-(5''-phospho-D-ribosyl)-4-imidazolecarboxamide => D-erythro-1-(Imidazol-4-yl)glycerol 3-phosphate. N-(5'-Phospho-D-1'-ribulosylformimino)-5-amino-1-(5''-phospho-D-ribosyl)-4-imidazolecarboxamide + L-Glutamine <=> D-erythro-1-(Imidazol-4-yl)glycerol 3-phosphate + 1-(5'-Phosphoribosyl)-5-amino-4-imidazolecarboxamide + L-Glutamate (R04558, EC 4.3.2.10). Catalysed by imidazole glycerol-phosphate synthase subunit HisF: hisF (ABDK00_007235); imidazole glycerol-phosphate synthase subunit HisH: hisH (ABDK00_007245).
Step 6: D-erythro-1-(Imidazol-4-yl)glycerol 3-phosphate => 3-(Imidazol-4-yl)-2-oxopropyl phosphate. D-erythro-1-(Imidazol-4-yl)glycerol 3-phosphate <=> 3-(Imidazol-4-yl)-2-oxopropyl phosphate + H2O (R03457, EC 4.2.1.19). Catalysed by imidazoleglycerol-phosphate dehydratase / histidinol-phosphatase: hisB (ABDK00_007250).
Step 7: 3-(Imidazol-4-yl)-2-oxopropyl phosphate => L-Histidinol phosphate. L-Histidinol phosphate + 2-Oxoglutarate <=> 3-(Imidazol-4-yl)-2-oxopropyl phosphate + L-Glutamate (R03243, EC 2.6.1.9). Catalysed by histidinol-phosphate aminotransferase: hisC (ABDK00_007255).
Step 8: L-Histidinol phosphate => L-Histidinol. L-Histidinol phosphate + H2O <=> L-Histidinol + Orthophosphate (R03013, EC 3.1.3.15). Catalysed by imidazoleglycerol-phosphate dehydratase / histidinol-phosphatase: hisB.
Step 9: L-Histidinol => L-Histidinal. L-Histidinol + NAD+ <=> L-Histidinal + NADH + H+ (R03012, EC 1.1.1.23). Catalysed by histidinol dehydrogenase: hisD (ABDK00_007260).
Step 10: L-Histidinal => L-Histidine. L-Histidinal + H2O + NAD+ <=> L-Histidine + NADH + H+ (R01163, EC 1.1.1.23). Catalysed by histidinol dehydrogenase: hisD.

## Lysine biosynthesis, DAP aminotransferase pathway, aspartate => lysine (module M00527, complete in this genome)
Step 1: L-Aspartate => 4-Phospho-L-aspartate. ATP + L-Aspartate <=> ADP + 4-Phospho-L-aspartate (R00480, EC 2.7.2.4). Catalysed by aspartate kinase: ABDK00_006415; bifunctional aspartokinase / homoserine dehydrogenase 1: thrA (ABDK00_014495).
Step 2: 4-Phospho-L-aspartate => L-Aspartate 4-semialdehyde. Reaction R02291.
Step 3: L-Aspartate 4-semialdehyde => (2S,4S)-4-Hydroxy-2,3,4,5-tetrahydrodipicolinate. Reaction R10147.
Step 4: (2S,4S)-4-Hydroxy-2,3,4,5-tetrahydrodipicolinate => 2,3,4,5-Tetrahydrodipicolinate. 2,3,4,5-Tetrahydrodipicolinate + NAD+ + H2O <=> (2S,4S)-4-Hydroxy-2,3,4,5-tetrahydrodipicolinate + NADH + H+ (R04198, EC 1.17.1.8). Catalysed by 4-hydroxy-tetrahydrodipicolinate reductase: dapB (ABDK00_003525). Alternatively: 2,3,4,5-Tetrahydrodipicolinate + NADP+ + H2O <=> (2S,4S)-4-Hydroxy-2,3,4,5-tetrahydrodipicolinate + NADPH + H+ (R04199, EC 1.17.1.8). Catalysed by 4-hydroxy-tetrahydrodipicolinate reductase: dapB.
Step 5: 2,3,4,5-Tetrahydrodipicolinate => LL-2,6-Diaminoheptanedioate. Reaction R07613.
Step 6: LL-2,6-Diaminoheptanedioate <=> meso-2,6-Diaminoheptanedioate (R02735, EC 5.1.1.7). Catalysed by diaminopimelate epimerase: dapF (ABDK00_008810).
Step 7: meso-2,6-Diaminoheptanedioate => L-Lysine. meso-2,6-Diaminoheptanedioate <=> L-Lysine + CO2 (R00451, EC 4.1.1.20). Catalysed by diaminopimelate decarboxylase: lysA (ABDK00_010585).

## Glycolysis, core module involving three-carbon compounds (module M00002, complete in this genome)
Step 1: Glycerone phosphate <=> D-Glyceraldehyde 3-phosphate. D-Glyceraldehyde 3-phosphate <=> Glycerone phosphate (R01015, EC 5.3.1.1). Catalysed by triosephosphate isomerase (TIM): tpiA (ABDK00_012865).
Step 2: D-Glyceraldehyde 3-phosphate <=> 3-Phospho-D-glyceroyl phosphate. D-Glyceraldehyde 3-phosphate + Orthophosphate + NAD+ <=> 3-Phospho-D-glyceroyl phosphate + NADH + H+ (R01061, EC 1.2.1.12). Catalysed by glyceraldehyde 3-phosphate dehydrogenase (phosphorylating): gap (ABDK00_005750).
Step 3: 3-Phospho-D-glyceroyl phosphate <=> 3-Phospho-D-glycerate. Reaction R01512.
Step 4: 3-Phospho-D-glycerate <=> 2-Phospho-D-glycerate. 2-Phospho-D-glycerate <=> 3-Phospho-D-glycerate (R01518, EC 5.4.2.12). Catalysed by 2,3-bisphosphoglycerate-independent phosphoglycerate mutase: gpmI (ABDK00_003045).
Step 5: 2-Phospho-D-glycerate <=> Phosphoenolpyruvate. 2-Phospho-D-glycerate <=> Phosphoenolpyruvate + H2O (R00658, EC 4.2.1.11). Catalysed by enolase 1/2/3: eno (ABDK00_006090).
Step 6: Phosphoenolpyruvate => Pyruvate. ATP + Pyruvate <=> ADP + Phosphoenolpyruvate (R00200, EC 2.7.1.40). Catalysed by pyruvate kinase: pyk (ABDK00_010005).

## Isoleucine biosynthesis, pyruvate => 2-oxobutanoate (module M00535, complete in this genome)
Step 1: Pyruvate => (R)-2-Methylmalate. Reaction R07399.
Step 2: (R)-2-Methylmalate => 2-Methylmaleate. (R)-2-Methylmalate <=> 2-Methylmaleate + H2O (R03896, EC 4.2.1.35). Catalysed by 3-isopropylmalate/(R)-2-methylmalate dehydratase large subunit: leuC (ABDK00_010030); 3-isopropylmalate/(R)-2-methylmalate dehydratase small subunit: leuD (ABDK00_010035).
Step 3: 2-Methylmaleate => D-erythro-3-Methylmalate. 2-Methylmaleate + H2O <=> D-erythro-3-Methylmalate (R03898, EC 4.2.1.35). Catalysed by 3-isopropylmalate/(R)-2-methylmalate dehydratase large subunit: leuC; 3-isopropylmalate/(R)-2-methylmalate dehydratase small subunit: leuD.
Step 4: D-erythro-3-Methylmalate => 2-Oxobutanoate. 2-Oxobutanoate + CO2 + NADH + H+ <=> D-erythro-3-Methylmalate + NAD+ (R00994, EC 1.1.1.85). Catalysed by 3-isopropylmalate dehydrogenase: leuB (ABDK00_010050).

## Cysteine biosynthesis, serine => cysteine (module M00021, complete in this genome)
Step 1: L-Serine => O-Acetyl-L-serine. L-Serine + Acetyl-CoA <=> O-Acetyl-L-serine + CoA (R00586, EC 2.3.1.30). Catalysed by serine O-acetyltransferase: epsC (ABDK00_016065), epsC (ABDK00_016325).
Step 2: O-Acetyl-L-serine + Hydrogen sulfide => L-Cysteine. O-Acetyl-L-serine + Hydrogen sulfide <=> L-Cysteine + Acetate (R00897, EC 2.5.1.47). Catalysed by cysteine synthase: cysK (ABDK00_016330).

## Methionine biosynthesis, aspartate => homoserine => methionine (module M00017, partly present)
Step 1: L-Aspartate => 4-Phospho-L-aspartate. Reaction R00480 (ABDK00_006415, thrA), as in step 1 of module M00527.
Step 2: 4-Phospho-L-aspartate => L-Aspartate 4-semialdehyde. Reaction R02291.
Step 3: L-Aspartate 4-semialdehyde => L-Homoserine. L-Homoserine + NAD+ <=> L-Aspartate 4-semialdehyde + NADH + H+ (R01773, EC 1.1.1.3). Catalysed by bifunctional aspartokinase / homoserine dehydrogenase 1: thrA. Alternatively: L-Homoserine + NADP+ <=> L-Aspartate 4-semialdehyde + NADPH + H+ (R01775, EC 1.1.1.3). Catalysed by bifunctional aspartokinase / homoserine dehydrogenase 1: thrA.
Step 4: L-Homoserine => O-Succinyl-L-homoserine. Reaction R01777.
Step 5: O-Succinyl-L-homoserine => L-Cystathionine. Reaction R03260.
Step 6: From the product of step 3: L-Homoserine => O-Phospho-L-homoserine. Reaction R01771.
Step 7: O-Phospho-L-homoserine => L-Cystathionine. Reaction R13363.
Step 8: L-Cystathionine => L-Homocysteine. Reaction R01286.
Step 9: L-Homocysteine => L-Methionine. 5-Methyltetrahydrofolate + L-Homocysteine <=> Tetrahydrofolate + L-Methionine (R00946, EC 2.1.1.13). Catalysed by 5-methyltetrahydrofolate--homocysteine methyltransferase: metH (ABDK00_016040). Alternatively: 5-Methyltetrahydropteroyltri-L-glutamate + L-Homocysteine <=> Tetrahydropteroyltri-L-glutamate + L-Methionine (R04405, EC 2.1.1.14). Catalysed by 5-methyltetrahydropteroyltriglutamate--homocysteine methyltransferase: metE (ABDK00_008950).

## Serine biosynthesis, glycerate-3P => serine (module M00020, partly present)
Step 1: 3-Phospho-D-glycerate <=> 3-Phosphonooxypyruvate. Reaction R01513.
Step 2: 3-Phosphonooxypyruvate <=> O-Phospho-L-serine. O-Phospho-L-serine + 2-Oxoglutarate <=> 3-Phosphonooxypyruvate + L-Glutamate (R04173, EC 2.6.1.52). Catalysed by phosphoserine aminotransferase: serC (ABDK00_005765).
Step 3: O-Phospho-L-serine => L-Serine. O-Phospho-L-serine + H2O <=> L-Serine + Orthophosphate (R00582, EC 3.1.3.3). Catalysed by phosphoserine phosphatase: ABDK00_000405.

## Formaldehyde assimilation, ribulose monophosphate pathway (module M00345, partly present)
Step 1: D-Ribulose 5-phosphate + Formaldehyde <=> D-arabino-Hex-3-ulose 6-phosphate. Reaction R05338.
Step 2: D-arabino-Hex-3-ulose 6-phosphate <=> D-Fructose 6-phosphate. Reaction R05339.
Step 3: D-Fructose 6-phosphate <=> D-Fructose 1,6-bisphosphate. ATP + D-Fructose 6-phosphate <=> ADP + D-Fructose 1,6-bisphosphate (R00756, EC 2.7.1.11). Catalysed by ATP-dependent phosphofructokinase / diphosphate-dependent phosphofructokinase: ABDK00_010000.
Step 4: D-Fructose 1,6-bisphosphate <=> D-Glyceraldehyde 3-phosphate. D-Fructose 1,6-bisphosphate <=> Glycerone phosphate + D-Glyceraldehyde 3-phosphate (R01068, EC 4.1.2.13). Catalysed by fructose-bisphosphate aldolase, class II: fbaA (ABDK00_011045).

## Proline biosynthesis, glutamate => proline (module M00015, partly present)
Step 1: L-Glutamate => L-Glutamyl 5-phosphate. ATP + L-Glutamate <=> ADP + L-Glutamyl 5-phosphate (R00239, EC 2.7.2.11). Catalysed by glutamate 5-kinase: proB (ABDK00_012215).
Step 2: L-Glutamyl 5-phosphate => L-Glutamate 5-semialdehyde. Reaction R03313.
Step 3: L-Glutamate 5-semialdehyde => (S)-1-Pyrroline-5-carboxylate. L-Glutamate 5-semialdehyde <=> (S)-1-Pyrroline-5-carboxylate + H2O (R03314). Non-enzymatic.
Step 4: (S)-1-Pyrroline-5-carboxylate => L-Proline. L-Proline + NADP+ <=> (S)-1-Pyrroline-5-carboxylate + NADPH + H+ (R01251, EC 1.5.1.2). Catalysed by pyrroline-5-carboxylate reductase: proC (ABDK00_012820).

## Arginine biosynthesis, ornithine => arginine (module M00844, partly present)
Step 1: Carbamoyl phosphate + L-Ornithine => L-Citrulline. Reaction R01398.
Step 2: L-Citrulline + L-Aspartate => N-(L-Arginino)succinate. ATP + L-Citrulline + L-Aspartate <=> AMP + Diphosphate + N-(L-Arginino)succinate (R01954, EC 6.3.4.5). Catalysed by argininosuccinate synthase: argG (ABDK00_004465).
Step 3: N-(L-Arginino)succinate => L-Arginine + Fumarate. N-(L-Arginino)succinate <=> Fumarate + L-Arginine (R01086, EC 4.3.2.1). Catalysed by argininosuccinate lyase: argH (ABDK00_016435).

## Further reactions
- N-Acetyl-L-glutamate => N-Acetyl-L-glutamate 5-phosphate. ATP + N-Acetyl-L-glutamate <=> ADP + N-Acetyl-L-glutamate 5-phosphate (R02649, EC 2.7.2.8). Catalysed by acetylglutamate kinase: argB (ABDK00_016445).
- N-Acetyl-L-glutamate 5-phosphate => N-Acetyl-L-glutamate 5-semialdehyde. N-Acetyl-L-glutamate 5-semialdehyde + Orthophosphate + NADP+ <=> N-Acetyl-L-glutamate 5-phosphate + NADPH + H+ (R03443, EC 1.2.1.38). Catalysed by N-acetyl-gamma-glutamyl-phosphate reductase: argC (ABDK00_004470).
- 2-Dehydro-3-deoxy-D-arabino-heptonate 7-phosphate => 3-Dehydroquinate. 2-Dehydro-3-deoxy-D-arabino-heptonate 7-phosphate <=> 3-Dehydroquinate + Orthophosphate (R03083, EC 4.2.3.4). Catalysed by 3-dehydroquinate synthase: aroB (ABDK00_007050).
- 3-Dehydroquinate => 3-Dehydroshikimate. 3-Dehydroquinate <=> 3-Dehydroshikimate + H2O (R03084, EC 4.2.1.10). Catalysed by 3-dehydroquinate dehydratase II: aroQ (ABDK00_009840).
- Shikimate 3-phosphate => 5-O-(1-Carboxyvinyl)-3-phosphoshikimate. Phosphoenolpyruvate + Shikimate 3-phosphate <=> Orthophosphate + 5-O-(1-Carboxyvinyl)-3-phosphoshikimate (R03460, EC 2.5.1.19). Catalysed by 3-phosphoshikimate 1-carboxyvinyltransferase: aroA (ABDK00_007055).
- L-Threonine => 2-Oxobutanoate. L-Threonine <=> 2-Oxobutanoate + Ammonia (R00996, EC 4.3.1.19). Catalysed by threonine dehydratase: ilvA (ABDK00_003800).
- L-Methionine => S-Adenosyl-L-methionine. Orthophosphate + Diphosphate + S-Adenosyl-L-methionine <=> ATP + L-Methionine + H2O (R00177, EC 2.5.1.6). Catalysed by S-adenosylmethionine synthetase: metK (ABDK00_008700).
- Indoleglycerol phosphate => L-Tryptophan. L-Serine + Indoleglycerol phosphate <=> L-Tryptophan + D-Glyceraldehyde 3-phosphate + H2O (R02722, EC 4.2.1.20). Catalysed by tryptophan synthase alpha chain: trpA (ABDK00_003860).
- D-Erythrose 4-phosphate + D-Fructose 6-phosphate <=> Sedoheptulose 7-phosphate + D-Glyceraldehyde 3-phosphate. Sedoheptulose 7-phosphate + D-Glyceraldehyde 3-phosphate <=> D-Erythrose 4-phosphate + D-Fructose 6-phosphate (R08575, EC 2.2.1.2). Catalysed by transaldolase: fsa (ABDK00_002390).
- D-Ribulose 5-phosphate <=> D-Ribose 5-phosphate. D-Ribose 5-phosphate <=> D-Ribulose 5-phosphate (R01056, EC 5.3.1.6). Catalysed by ribose 5-phosphate isomerase A: rpiA (ABDK00_002635); ribose 5-phosphate isomerase B: rpiB (ABDK00_018380).
- O-Phospho-L-homoserine => L-Threonine. O-Phospho-L-homoserine + H2O <=> L-Threonine + Orthophosphate (R01466, EC 4.2.3.1). Catalysed by threonine synthase: thrC (ABDK00_014485).
- Phenylpyruvate => L-Phenylalanine. L-Phenylalanine + 2-Oxoglutarate <=> Phenylpyruvate + L-Glutamate (R00694, EC 2.6.1.9). Catalysed by histidinol-phosphate aminotransferase: hisC.
- 3-(4-Hydroxyphenyl)pyruvate => L-Tyrosine. L-Tyrosine + 2-Oxoglutarate <=> 3-(4-Hydroxyphenyl)pyruvate + L-Glutamate (R00734, EC 2.6.1.9). Catalysed by histidinol-phosphate aminotransferase: hisC.
- Oxaloacetate + Acetyl-CoA => Citrate. Citrate + CoA <=> Acetyl-CoA + H2O + Oxaloacetate (R00351, EC 2.3.3.5). Catalysed by 2-methylcitrate synthase: prpC (ABDK00_013375).
- alpha-Isopropylmalate => (2R,3S)-3-Isopropylmalate. (2R,3S)-3-Isopropylmalate <=> alpha-Isopropylmalate (R10170, EC 4.2.1.33). Catalysed by 3-isopropylmalate/(R)-2-methylmalate dehydratase large subunit: leuC; 3-isopropylmalate/(R)-2-methylmalate dehydratase small subunit: leuD.
- (2R,3S)-3-Isopropylmalate => 4-Methyl-2-oxopentanoate. (2R,3S)-3-Isopropylmalate + NAD+ <=> 4-Methyl-2-oxopentanoate + CO2 + NADH + H+ (R10052, EC 1.1.1.85). Catalysed by 3-isopropylmalate dehydrogenase: leuB.
- L-Glutamine => L-Glutamate. 2 L-Glutamate + NADP+ <=> L-Glutamine + 2-Oxoglutarate + NADPH + H+ (R00114, EC 1.4.1.13). Catalysed by glutamate synthase (NADPH) large chain: gltB (ABDK00_003795).
- Glycine <=> L-Serine. 5,10-Methylenetetrahydrofolate + Glycine + H2O <=> Tetrahydrofolate + L-Serine (R00945, EC 2.1.2.1). Catalysed by glycine hydroxymethyltransferase: glyA (ABDK00_011415).
- L-Serine => Pyruvate. L-Serine <=> Pyruvate + Ammonia (R00220, EC 4.3.1.19). Catalysed by threonine dehydratase: ilvA.
- (S)-1-Pyrroline-5-carboxylate => L-Proline. L-Proline + NAD+ <=> (S)-1-Pyrroline-5-carboxylate + NADH + H+ (R01248, EC 1.5.1.2). Catalysed by pyrroline-5-carboxylate reductase: proC.
- O-Phospho-L-serine => L-Cysteine. O-Phospho-L-serine + Hydrogen sulfide <=> L-Cysteine + Orthophosphate (R07274, EC 2.5.1.47). Catalysed by cysteine synthase: cysK.
- O-Acetyl-L-serine => S-Sulfo-L-cysteine. O-Acetyl-L-serine + Thiosulfate <=> S-Sulfo-L-cysteine + Acetate (R03132, EC 2.5.1.144). Catalysed by S-sulfo-L-cysteine synthase (O-acetyl-L-serine-dependent): cysM (ABDK00_002950).
- L-Histidinol => L-Histidine. L-Histidinol + 2 NAD+ + H2O <=> L-Histidine + 2 NADH + 2 H+ (R01158, EC 1.1.1.23). Catalysed by histidinol dehydrogenase: hisD.

## Modules complete in this genome
- Lysine biosynthesis, DAP aminotransferase pathway, aspartate => lysine (M00527)
- Valine/isoleucine biosynthesis, pyruvate => valine / 2-oxobutanoate => isoleucine (M00019)
- Cysteine biosynthesis, serine => cysteine (M00021)
- Tryptophan biosynthesis, chorismate => tryptophan (M00023)
- Histidine biosynthesis, PRPP => histidine (M00026)
- Citrate cycle, first carbon oxidation, oxaloacetate => 2-oxoglutarate (M00010)
- Glycolysis, core module involving three-carbon compounds (M00002)
- Pentose phosphate pathway, non-oxidative phase, fructose-6P => ribose-5P (M00007)
- Isoleucine biosynthesis, pyruvate => 2-oxobutanoate (M00535)
- Isoleucine biosynthesis, threonine => 2-oxobutanoate => isoleucine (M00570)
- Leucine biosynthesis, 2-oxoisovalerate => 2-oxoisocaproate (M00432)
